Primary bile acid biosynthesis in Ligilactobacillus salivarius
Subsystem of Lactobacillus salivarius strain An128 (Tjmoutinho/Lactobacillus), a genome-scale metabolic model of Ligilactobacillus salivarius. It holds 8 reactions and 4 genes.
The model file names no subsystems; reactions are grouped by the subsystem or pathway that their identifiers have in BiGG, VMH, KEGG or MetaCyc, so a group may be only a fragment of its pathway.

- H2O + Taurochenodeoxycholate <=> Taurine + Chenodiol in the cytosol. chenodeoxycholoyltaurine amidohydrolase (EC 3.5.1.24, 3.5.1.74), encoded by 1624__SBML_DOTMSBML_DOT__peg_._372 or 1624__SBML_DOTMSBML_DOT__peg_._602.
- H2O + Taurocholate <=> Taurine + Cholate in the cytosol. Taurocholate amidohydrolase (EC 3.5.1.24), encoded by 1624__SBML_DOTMSBML_DOT__peg_._372 or 1624__SBML_DOTMSBML_DOT__peg_._602.
- H2O + Glycocholate <=> Glycine + Cholate in the cytosol. Glycocholate amidohydrolase (EC 3.5.1.24), encoded by 1624__SBML_DOTMSBML_DOT__peg_._372 or 1624__SBML_DOTMSBML_DOT__peg_._602.
- H2O + Glycochenodeoxycholate <=> Glycine + Chenodiol in the cytosol. Glycochenodeoxycholate amidohydrolase (EC 3.5.1.24), encoded by 1624__SBML_DOTMSBML_DOT__peg_._372 or 1624__SBML_DOTMSBML_DOT__peg_._602.
- Propionyl-CoA + Choloyl-CoA <=> CoA + 3alpha,7alpha,12alpha-Trihydroxy-5beta-24-oxocholestanoyl-CoA in the cytosol. 3alpha,7alpha,12alpha-trihydroxy-5beta-cholanoyl-CoA:propanoyl-CoA C-acyltransferase (EC 2.3.1.176), encoded by 1624__SBML_DOTMSBML_DOT__peg_._369.
- NAD + 3alpha,7alpha,12alpha,24-Tetrahydroxy-5beta-cholestanoyl-CoA <=> NADH + H+ + 3alpha,7alpha,12alpha-Trihydroxy-5beta-24-oxocholestanoyl-CoA in the cytosol. 3alpha,7alpha,12alpha,24-tetrahydroxy-5beta-cholestanoyl-CoA:NAD+ oxidoreductase (EC 1.1.1.35), encoded by 1624__SBML_DOTMSBML_DOT__peg_._273.
- NAD + 3alpha,7alpha,24-Trihydroxy-5beta-cholestanoyl-CoA <=> NADH + H+ + 3alpha,7alpha-Dihydroxy-5beta-24-oxocholestanoyl-CoA in the cytosol. 3alpha,7alpha,24-trihydroxy-5beta-cholestanoyl-CoA:NAD+ oxidoreductase (EC 1.1.1.35), encoded by 1624__SBML_DOTMSBML_DOT__peg_._273.
- Propionyl-CoA + Chenodeoxycholoyl-CoA <=> CoA + 3alpha,7alpha-Dihydroxy-5beta-24-oxocholestanoyl-CoA in the cytosol. Propanoyl-CoA:acetyl-CoA C-acyltransferase (EC 2.3.1.176), encoded by 1624__SBML_DOTMSBML_DOT__peg_._369.